# Chloroalkane and chloroalkene degradation - Nostoc sp. NIES-3756
KEGG pathway non00625
Organism: Nostoc sp. NIES-3756 (Prokaryotes > Bacteria > Cyanobacteriota > Nostoc)
Derived from the reference map by orthology, which does not show that the pathway is active here.
Class: Metabolism > Xenobiotics biodegradation and metabolism

[Reactions]
* Chloroacetaldehyde => Chloroacetic acid. Chloroacetaldehyde + NAD+ + H2O <=> Chloroacetic acid + NADH + H+ (R05286, EC 1.2.1.3). Catalysed by aldehyde dehydrogenase (NAD+): NOS3756_31890, NOS3756_42560.
* Chloroacetic acid => Glycolate. Chloroacetic acid + H2O <=> Glycolate + Hydrochloric acid (R05287, EC 3.8.1.2, 3.8.1.3). Catalysed by 2-haloacid dehalogenase: NOS3756_37240; haloacetate dehalogenase: NOS3756_18280.
* trans-3-Chloro-2-propene-1-ol => trans-3-Chloroallyl aldehyde. trans-3-Chloro-2-propene-1-ol + NAD+ <=> trans-3-Chloroallyl aldehyde + NADH + H+ (R05233, EC 1.1.1.1). Catalysed by S-(hydroxymethyl)glutathione dehydrogenase / alcohol dehydrogenase: NOS3756_13040.
* trans-3-Chloroallyl aldehyde => trans-3-Chloroacrylic acid. trans-3-Chloroallyl aldehyde + H2O <=> trans-3-Chloroacrylic acid + 2 H+ (R05237, EC 1.2.1.3). Catalysed by aldehyde dehydrogenase (NAD+): NOS3756_31890, NOS3756_42560.
* cis-3-Chloro-2-propene-1-ol => cis-3-Chloroallyl aldehyde. cis-3-Chloro-2-propene-1-ol + NAD+ <=> cis-3-Chloroallyl aldehyde + NADH + H+ (R05234, EC 1.1.1.1). Catalysed by S-(hydroxymethyl)glutathione dehydrogenase / alcohol dehydrogenase: NOS3756_13040.
* cis-3-Chloroallyl aldehyde => cis-3-Chloroacrylic acid. cis-3-Chloroallyl aldehyde + H2O <=> cis-3-Chloroacrylic acid + 2 H+ (R05238, EC 1.2.1.3). Catalysed by aldehyde dehydrogenase (NAD+): NOS3756_31890, NOS3756_42560.
* Acetylene => Ethylene. Acetylene + Reduced ferredoxin + 2 H+ + ATP + H2O <=> Ethylene + Oxidized ferredoxin + ADP + Orthophosphate (R05496, EC 1.18.6.1). Catalysed by nitrogenase molybdenum-iron protein alpha chain: NOS3756_16840; nitrogenase iron protein NifH: NOS3756_16830, nifH2 (NOS3756_18840); nitrogenase molybdenum-iron protein beta chain: NOS3756_16660.

[Compounds on the reference map, across all species]
CO2; Acetyl-CoA; Glyoxylate; Formate; Formaldehyde; Acetaldehyde; Glycolate; Oxalate; 3-Oxopropanoate; CO; Ethylene glycol; Acetylene; Dichloromethane; Ethylene; Ethylene oxide; trans-1,3-Dichloropropene; cis-1,3-Dichloropropene; trans-3-Chloro-2-propene-1-ol; cis-3-Chloro-2-propene-1-ol; trans-3-Chloroallyl aldehyde; trans-3-Chloroacrylic acid; cis-3-Chloroacrylic acid; 1,2-Dichloroethane; 2-Chloroethanol; Chloroacetaldehyde; Chloroacetic acid; Tetrachloroethene; Trichloroethene; trans-1,2-Dichloroethene; cis-1,2-Dichloroethene; Vinyl chloride; Trichloroethanol; TCE epoxide; Dichloroacetate; Trichloroacetate; Chloral; cis-3-Chloroallyl aldehyde; 1,1,1-Trichloroethane; 1,1-Dichloroethane; Chloroethane; Chloroethylene oxide; 2-Hydroxyethyl-CoM; 2-Chloro-2-hydroxyethyl-CoM

[Related pathways]
* Pyruvate metabolism; Glyoxylate and dicarboxylate metabolism; Methane metabolism
